Valine, leucine and isoleucine biosynthesis in Fusobacterium hwasookii ChDC F174
Subsystem of 1307442.5 (emmamglass/PATHGENN), a genome-scale metabolic model of Fusobacterium hwasookii ChDC F174. It holds 17 reactions and 9 genes.
The model file names no subsystems; reactions are grouped by the subsystem or pathway that their identifiers have in BiGG, VMH, KEGG or MetaCyc, so a group may be only a fragment of its pathway.
Identifiers like fhw:RN87_01990 are KEGG genes, often of other species, which seem to stand in for this genome's matching genes.

- 2 Pyruvate + H+ → CO2 + (2S)-2-hydroxy-2-methyl-3-oxobutanoate in the cytosol. (S)-2-acetolactate pyruvate-lyase (carboxylating) (EC 2.2.1.6, 4.1.3.18), encoded by fhw:RN87_01990 or fhw:RN87_01985.
- NADPH + H+ + (2S)-2-hydroxy-2-methyl-3-oxobutanoate ⇌ NADP + (2R)-2,3-dihydroxy-3-methylbutanoate in the cytosol. (R)-2,3-Dihydroxy-3-methylbutanoate:NADP+ oxidoreductase (isomerizing) (EC 1.1.1.86), encoded by fhw:RN87_02020.
- (2R)-2,3-dihydroxy-3-methylbutanoate → H2O + 3-Methyl-2-oxobutanoate in the cytosol. (R)-2,3-Dihydroxy-3-methylbutanoate hydro-lyase (EC 4.2.1.9), encoded by fhw:RN87_01975.
- H2O + Acetyl-CoA + 3-Methyl-2-oxobutanoate → 2-Isopropylmalate + CoA + H+ in the cytosol. 2-Isopropylmalate Synthase (EC 2.3.3.13, 4.1.3.12), encoded by fhw:RN87_01995.
- 2-Isopropylmalate ⇌ 2-Isopropylmaleate + H2O in the cytosol. Isopropylmalate Isomerase (EC 4.2.1.33), encoded by fhw:RN87_02000 or fhw:RN87_02005.
- 3-Isopropylmalate ⇌ H2O + 2-Isopropylmaleate in the cytosol. Isopropylmalate Isomerase (EC 4.2.1.33), encoded by fhw:RN87_02000 or fhw:RN87_02005.
- L-Valine + Pyruvate ⇌ L-Alanine + 3-Methyl-2-oxobutanoate in the cytosol. Valine--Pyruvate Aminotransferase (EC 2.6.1.66), encoded by bpsc:BBPC_0939.
- (2S)-2-hydroxy-2-methyl-3-oxobutanoate ⇌ 2-Oxo-3-hydroxyisovalerate in the cytosol. (S)-2-Acetolactate methylmutase (EC 1.1.1.86, 5.4.99.3), encoded by fhw:RN87_02020.
- NADP + 2,3-Dihydroxy-isovalerate ⇌ NADPH + H+ + 2-Oxo-3-hydroxyisovalerate in the cytosol. (R)-2,3-Dihydroxy-3-methylbutanoate:NADP+ oxidoreductase (EC 1.1.1.86), encoded by fhw:RN87_02020.
- 2,3-Dihydroxy-3-methylvalerate → H2O + 3MOP in the cytosol. Dihydroxy-Acid Dehydratase (EC 4.2.1.9), encoded by fhw:RN87_01975.
- NADP + 2,3-Dihydroxy-3-methylvalerate ⇌ NADPH + H+ + (R)-3-Hydroxy-3-methyl-2-oxopentanoate in the cytosol. (R)-2,3-Dihydroxy-3-methylpentanoate:NADP+ oxidoreductase (EC 1.1.1.86), encoded by fhw:RN87_02020.
- 2-Aceto-2-hydroxybutanoate ⇌ (R)-3-Hydroxy-3-methyl-2-oxopentanoate in the cytosol. (S)-2-Aceto-2-hydroxybutanoate:NADP+ oxidoreductase (isomerizing) (EC 1.1.1.86, 5.4.99.3), encoded by fhw:RN87_02020.
- 3-Isopropylmalate + NAD ⇌ 2-isopropyl-3-oxosuccinate + NADH + H+ in the cytosol. (2R,3S)-3-isopropylmalate:NAD+ oxidoreductase (EC 1.1.1.85), encoded by fhw:RN87_02010.
- D-Citramalate ⇌ H2O + Citraconate in the cytosol. (R)-2-Methylmalate Hydro-Lyase (EC 4.2.1.35), encoded by fhw:RN87_02000 or fhw:RN87_02005.
- Citraconate + H2O ⇌ D-erythro-3-Methylmalate in the cytosol. 2-methylmaleate hydratase, encoded by fhw:RN87_02000 or fhw:RN87_02005.
- D-erythro-3-Methylmalate + NAD → NADH + CO2 + 2-Oxobutyrate in the cytosol. (2R,3S)-3-methylmalate:NAD+ oxidoreductase (EC 1.1.1.85), encoded by fhw:RN87_02010.
- Pyruvate + H+ + 2-Oxobutyrate ⇌ CO2 + 2-Aceto-2-hydroxybutanoate in the cytosol. Acetolactate Synthase (EC 2.2.1.6), encoded by fhw:RN87_01990 or fhw:RN87_01985.

Genes: fhw:RN87_01990, fhw:RN87_01985, fhw:RN87_01975, fhw:RN87_02020, fhw:RN87_02010, fhw:RN87_01995, fhw:RN87_02000, fhw:RN87_02005, bpsc:BBPC_0939